Pathway: Fluorobenzoate degradation - Halomonas sp. DN3
KEGG pathway hadn00364
Organism: Halomonas sp. DN3 (Prokaryotes > Bacteria > other Gammaproteobacteria > Halomonas)
Genes are placed on KEGG's reference pathway by orthology. The organism may not use every step.
Only part of this genome's gene assignments is listed here.
Class: Metabolism > Xenobiotics biodegradation and metabolism

Reactions
2-Fluorobenzoate => 2-Fluorocyclohexadiene-cis,cis-1,2-diol-1-carboxylate. 2-Fluorobenzoate + NADH + H+ + Oxygen <=> 2-Fluorocyclohexadiene-cis,cis-1,2-diol-1-carboxylate + NAD+ (R08100, EC 1.14.12.10). Catalysed by benzoate/toluate 1,2-dioxygenase subunit beta: benB (NKF27_02135); benzoate/toluate 1,2-dioxygenase reductase component: benC (NKF27_02140).
2-Fluorobenzoate => 6-Fluorocyclohexadiene-cis,cis-1,2-diol-1-carboxylate. 2-Fluorobenzoate + NADH + H+ + Oxygen <=> 6-Fluorocyclohexadiene-cis,cis-1,2-diol-1-carboxylate + NAD+ (R08101, EC 1.14.12.10). Catalysed by benzoate/toluate 1,2-dioxygenase subunit beta: benB; benzoate/toluate 1,2-dioxygenase reductase component: benC.
3-Fluorocatechol => 2-Fluoro-cis,cis-muconate. 3-Fluorocatechol + Oxygen <=> 2-Fluoro-cis,cis-muconate (R08114, EC 1.13.11.1). Catalysed by catechol 1,2-dioxygenase: catA (NKF27_02125).
4-Fluorocatechol => 3-Fluoro-cis,cis-muconate. 4-Fluorocatechol + Oxygen <=> 3-Fluoro-cis,cis-muconate (R08115, EC 1.13.11.1). Catalysed by catechol 1,2-dioxygenase: catA.
3-Fluorobenzoate => 3-Fluorocyclohexadiene-cis,cis-1,2-diol-1-carboxylate. 3-Fluorobenzoate + NADH + Oxygen + H+ <=> 3-Fluorocyclohexadiene-cis,cis-1,2-diol-1-carboxylate + NAD+ (R08108, EC 1.14.12.10). Catalysed by benzoate/toluate 1,2-dioxygenase subunit beta: benB; benzoate/toluate 1,2-dioxygenase reductase component: benC.
3-Fluorocyclohexadiene-cis,cis-1,2-diol-1-carboxylate => 3-Fluorocatechol. 3-Fluorocyclohexadiene-cis,cis-1,2-diol-1-carboxylate + NAD+ <=> 3-Fluorocatechol + NADH + CO2 + H+ (R08111, EC 1.3.1.25). Catalysed by dihydroxycyclohexadiene carboxylate dehydrogenase: benD (NKF27_02170).
3-Fluorobenzoate => 5-Fluorocyclohexadiene-cis,cis-1,2-diol-1-carboxylate. 3-Fluorobenzoate + NADH + H+ + Oxygen <=> 5-Fluorocyclohexadiene-cis,cis-1,2-diol-1-carboxylate + NAD+ (R08109, EC 1.14.12.10). Catalysed by benzoate/toluate 1,2-dioxygenase subunit beta: benB; benzoate/toluate 1,2-dioxygenase reductase component: benC.
5-Fluorocyclohexadiene-cis,cis-1,2-diol-1-carboxylate => 4-Fluorocatechol. 5-Fluorocyclohexadiene-cis,cis-1,2-diol-1-carboxylate + NAD+ <=> 4-Fluorocatechol + NADH + CO2 + H+ (R08112, EC 1.3.1.25). Catalysed by dihydroxycyclohexadiene carboxylate dehydrogenase: benD.
4-Fluorobenzoate => 4-Fluorocyclohexadiene-cis,cis-1,2-diol-1-carboxylate. 4-Fluorobenzoate + NADH + H+ + Oxygen <=> 4-Fluorocyclohexadiene-cis,cis-1,2-diol-1-carboxylate + NAD+ (R08110, EC 1.14.12.10). Catalysed by benzoate/toluate 1,2-dioxygenase subunit beta: benB; benzoate/toluate 1,2-dioxygenase reductase component: benC.
4-Fluorocyclohexadiene-cis,cis-1,2-diol-1-carboxylate => 4-Fluorocatechol. 4-Fluorocyclohexadiene-cis,cis-1,2-diol-1-carboxylate + NAD+ <=> 4-Fluorocatechol + NADH + CO2 + H+ (R08113, EC 1.3.1.25). Catalysed by dihydroxycyclohexadiene carboxylate dehydrogenase: benD.
